One subsystem of allOutput (diCenzo-GC/S_meliloti_pSymA_swapping), a genome-scale metabolic model of an organism or community that the file does not name: 10 reactions and 7 genes.
The model file names no subsystems; reactions are grouped by the subsystem or pathway that their identifiers have in BiGG, VMH, KEGG or MetaCyc, so a group may be only a fragment of its pathway.

reaction | equation | compartment | EC | gene rule | PMID
2 3 Dihydroxy 3 methylpentanoate hydro lyase | 2,3-Dihydroxy-3-methylvalerate => H2O + 3MOP | cytosol | 4.2.1.9 | Annotated_BL225C.CDS.9790 | -
3-Isopropylmalate:NAD+ oxidoreductase | NAD + 3-Isopropylmalate <=> H+ + NADH + 2-isopropyl-3-oxosuccinate | cytosol | 1.1.1.85 | Annotated_BL225C.CDS.10212 | -
2-Oxo-4-methyl-3-carboxypentanoate decarboxylation | H+ + 2-isopropyl-3-oxosuccinate => CO2 + 4MOP | cytosol | - | unknown gene | -
2 3 Dihydroxy 3 methylpentanoate NADP oxidoreductase | NADP + 2,3-Dihydroxy-3-methylvalerate <=> H+ + NADPH + (R)-3-Hydroxy-3-methyl-2-oxopentanoate | cytosol | 1.1.1.86 | Annotated_BL225C.CDS.9019 | -
(S)-2-Aceto-2-hydroxybutanoate:NADP+ oxidoreductase (isomerizing) | 2-Aceto-2-hydroxybutanoate <=> (R)-3-Hydroxy-3-methyl-2-oxopentanoate | cytosol | 1.1.1.86, 5.4.99.3 | Annotated_BL225C.CDS.9019 | -
L-Valine:pyruvate aminotransferase | L-Valine + Pyruvate <=> L-Alanine + 3-Methyl-2-oxobutanoate | cytosol | 2.6.1.66 | Annotated_BL225C.CDS.8088 | -
3-Carboxy-3-hydroxy-4-methylpentanoate 3-methyl-2-oxobutanoate-lyase | Acetyl-CoA + H2O + 3-Methyl-2-oxobutanoate => H+ + CoA + 2-Isopropylmalate | cytosol | 2.3.3.13, 4.1.3.12 | Annotated_BL225C.CDS.9339 | -
2-Isopropylmalate hydro-lyase | 2-Isopropylmalate <=> H2O + 2-Isopropylmaleate | cytosol | 4.2.1.33 | Annotated_BL225C.CDS.10082 or Annotated_BL225C.CDS.10111 | -
3-Isopropylmalate hydro-lyase | 3-Isopropylmalate <=> H2O + 2-Isopropylmaleate | cytosol | 4.2.1.33 | Annotated_BL225C.CDS.10111 and Annotated_BL225C.CDS.10082 | -
2 3 Dihydroxy 3 methylbutanoate NADP oxidoreductase | NADP + 2,3-Dihydroxy-isovalerate <=> H+ + NADPH + 2-Oxo-3-hydroxyisovalerate | cytosol | 1.1.1.86 | Annotated_BL225C.CDS.9019 | -

Genes: Annotated_BL225C.CDS.9339, Annotated_BL225C.CDS.9790, Annotated_BL225C.CDS.10212, Annotated_BL225C.CDS.9019, Annotated_BL225C.CDS.10082, Annotated_BL225C.CDS.10111, Annotated_BL225C.CDS.8088

Subsystem: Valine, leucine and isoleucine biosynthesis